# Pancreatic lipase-related protein 3 (gene PNLIPRP3, UniProt Q17RR3, HMDBP10934, locus 10q25.3); also called PL-RP3 (part 1 of 3)

Organism: Homo sapiens
Type: enzyme
EC: 3.1.1.3
Location: Secreted (Potential)
General function: Involved in catalytic activity
Domains: Lipase (PF00151), PLAT (PF01477)

## Reactions
Triacylglycerol + Water = 1,2-Diacyl-sn-glycerol + Fatty acid (experimental data; R02250)
1,2-Diacyl-sn-glycerol + Water = 1-Acylglycerol + Fatty acid (experimental data; R02687)

## Pathways
Glycerolipid metabolism (map00561)

## Associated metabolites
DG(14:0/14:0/0:0); DG(14:0/14:1(9Z)/0:0); DG(14:0/15:0/0:0); DG(14:0/16:0/0:0); DG(14:0/16:1(9Z)/0:0); DG(14:0/18:0/0:0); DG(14:0/18:1(11Z)/0:0); DG(14:0/18:1(9Z)/0:0); DG(14:0/18:2(9Z,12Z)/0:0); DG(14:0/18:3(6Z,9Z,12Z)/0:0); DG(14:0/18:3(9Z,12Z,15Z)/0:0); DG(14:0/18:4(6Z,9Z,12Z,15Z)/0:0); DG(14:0/20:0/0:0); DG(14:0/20:1(11Z)/0:0); DG(14:0/20:2(11Z,14Z)/0:0); DG(14:0/20:3(5Z,8Z,11Z)/0:0); DG(14:0/20:3(8Z,11Z,14Z)/0:0); DG(14:0/20:4(5Z,8Z,11Z,14Z)/0:0); DG(14:0/20:4(8Z,11Z,14Z,17Z)/0:0); DG(14:0/20:5(5Z,8Z,11Z,14Z,17Z)/0:0); DG(14:0/22:0/0:0); DG(14:0/22:1(13Z)/0:0); DG(14:0/22:2(13Z,16Z)/0:0); DG(14:0/22:4(7Z,10Z,13Z,16Z)/0:0); DG(14:0/22:5(4Z,7Z,10Z,13Z,16Z)/0:0); DG(14:0/22:5(7Z,10Z,13Z,16Z,19Z)/0:0); DG(14:0/22:6(4Z,7Z,10Z,13Z,16Z,19Z)/0:0); DG(14:0/24:0/0:0); DG(14:0/24:1(15Z)/0:0); DG(14:1(9Z)/14:0/0:0); DG(14:1(9Z)/14:1(9Z)/0:0); DG(14:1(9Z)/15:0/0:0); DG(14:1(9Z)/16:0/0:0); DG(14:1(9Z)/16:1(9Z)/0:0); DG(14:1(9Z)/18:0/0:0); DG(14:1(9Z)/18:1(11Z)/0:0); DG(14:1(9Z)/18:1(9Z)/0:0); DG(14:1(9Z)/18:2(9Z,12Z)/0:0); DG(14:1(9Z)/18:3(6Z,9Z,12Z)/0:0); DG(14:1(9Z)/18:3(9Z,12Z,15Z)/0:0); DG(14:1(9Z)/18:4(6Z,9Z,12Z,15Z)/0:0); DG(14:1(9Z)/20:0/0:0); DG(14:1(9Z)/20:1(11Z)/0:0); DG(14:1(9Z)/20:2(11Z,14Z)/0:0); DG(14:1(9Z)/20:3(5Z,8Z,11Z)/0:0); DG(14:1(9Z)/20:3(8Z,11Z,14Z)/0:0); DG(14:1(9Z)/20:4(5Z,8Z,11Z,14Z)/0:0); DG(14:1(9Z)/20:4(8Z,11Z,14Z,17Z)/0:0); DG(14:1(9Z)/20:5(5Z,8Z,11Z,14Z,17Z)/0:0); DG(14:1(9Z)/22:0/0:0); DG(14:1(9Z)/22:1(13Z)/0:0); DG(14:1(9Z)/22:2(13Z,16Z)/0:0); DG(14:1(9Z)/22:4(7Z,10Z,13Z,16Z)/0:0); DG(14:1(9Z)/22:5(4Z,7Z,10Z,13Z,16Z)/0:0); DG(14:1(9Z)/22:5(7Z,10Z,13Z,16Z,19Z)/0:0); DG(14:1(9Z)/22:6(4Z,7Z,10Z,13Z,16Z,19Z)/0:0); DG(14:1(9Z)/24:0/0:0); DG(14:1(9Z)/24:1(15Z)/0:0); DG(15:0/14:0/0:0); DG(15:0/14:1(9Z)/0:0); DG(15:0/15:0/0:0); DG(15:0/16:0/0:0); DG(15:0/16:1(9Z)/0:0); DG(15:0/18:0/0:0); DG(15:0/18:1(11Z)/0:0); DG(15:0/18:1(9Z)/0:0); DG(15:0/18:2(9Z,12Z)/0:0); DG(15:0/18:3(6Z,9Z,12Z)/0:0); DG(15:0/18:3(9Z,12Z,15Z)/0:0); DG(15:0/18:4(6Z,9Z,12Z,15Z)/0:0); DG(15:0/20:0/0:0); DG(15:0/20:1(11Z)/0:0); DG(15:0/20:2(11Z,14Z)/0:0); DG(15:0/20:3(5Z,8Z,11Z)/0:0); DG(15:0/20:3(8Z,11Z,14Z)/0:0); DG(15:0/20:4(5Z,8Z,11Z,14Z)/0:0); DG(15:0/20:4(8Z,11Z,14Z,17Z)/0:0); DG(15:0/20:5(5Z,8Z,11Z,14Z,17Z)/0:0); DG(15:0/22:0/0:0); DG(15:0/22:1(13Z)/0:0); DG(15:0/22:2(13Z,16Z)/0:0); DG(15:0/22:4(7Z,10Z,13Z,16Z)/0:0); DG(15:0/22:5(4Z,7Z,10Z,13Z,16Z)/0:0); DG(15:0/22:5(7Z,10Z,13Z,16Z,19Z)/0:0); DG(15:0/22:6(4Z,7Z,10Z,13Z,16Z,19Z)/0:0); DG(15:0/24:0/0:0); DG(15:0/24:1(15Z)/0:0); DG(16:0/14:0/0:0); DG(16:0/14:1(9Z)/0:0); DG(16:0/15:0/0:0); DG(16:0/16:0/0:0); DG(16:0/16:1(9Z)/0:0); DG(16:0/18:0/0:0); DG(16:0/18:1(11Z)/0:0); DG(16:0/18:1(9Z)/0:0); DG(16:0/18:2(9Z,12Z)/0:0); DG(16:0/18:3(6Z,9Z,12Z)/0:0); DG(16:0/18:3(9Z,12Z,15Z)/0:0); DG(16:0/18:4(6Z,9Z,12Z,15Z)/0:0); DG(16:0/20:0/0:0); DG(16:0/20:1(11Z)/0:0); DG(16:0/20:2(11Z,14Z)/0:0); DG(16:0/20:3(5Z,8Z,11Z)/0:0); DG(16:0/20:3(8Z,11Z,14Z)/0:0); DG(16:0/20:4(5Z,8Z,11Z,14Z)/0:0); DG(16:0/20:4(8Z,11Z,14Z,17Z)/0:0); DG(16:0/20:5(5Z,8Z,11Z,14Z,17Z)/0:0); DG(16:0/22:0/0:0); DG(16:0/22:1(13Z)/0:0); DG(16:0/22:2(13Z,16Z)/0:0); DG(16:0/22:4(7Z,10Z,13Z,16Z)/0:0); DG(16:0/22:5(4Z,7Z,10Z,13Z,16Z)/0:0); DG(16:0/22:5(7Z,10Z,13Z,16Z,19Z)/0:0); DG(16:0/22:6(4Z,7Z,10Z,13Z,16Z,19Z)/0:0); DG(16:0/24:0/0:0); DG(16:0/24:1(15Z)/0:0); DG(16:1(9Z)/14:0/0:0); DG(16:1(9Z)/14:1(9Z)/0:0); DG(16:1(9Z)/15:0/0:0); DG(16:1(9Z)/16:0/0:0); DG(16:1(9Z)/16:1(9Z)/0:0); DG(16:1(9Z)/18:0/0:0); DG(16:1(9Z)/18:1(11Z)/0:0); DG(16:1(9Z)/18:1(9Z)/0:0); DG(16:1(9Z)/18:2(9Z,12Z)/0:0); DG(16:1(9Z)/18:3(6Z,9Z,12Z)/0:0); DG(16:1(9Z)/18:3(9Z,12Z,15Z)/0:0); DG(16:1(9Z)/18:4(6Z,9Z,12Z,15Z)/0:0); DG(16:1(9Z)/20:0/0:0); DG(16:1(9Z)/20:1(11Z)/0:0); DG(16:1(9Z)/20:2(11Z,14Z)/0:0); DG(16:1(9Z)/20:3(5Z,8Z,11Z)/0:0); DG(16:1(9Z)/20:3(8Z,11Z,14Z)/0:0); DG(16:1(9Z)/20:4(5Z,8Z,11Z,14Z)/0:0); DG(16:1(9Z)/20:4(8Z,11Z,14Z,17Z)/0:0); DG(16:1(9Z)/20:5(5Z,8Z,11Z,14Z,17Z)/0:0); DG(16:1(9Z)/22:0/0:0); DG(16:1(9Z)/22:1(13Z)/0:0); DG(16:1(9Z)/22:2(13Z,16Z)/0:0); DG(16:1(9Z)/22:4(7Z,10Z,13Z,16Z)/0:0); DG(16:1(9Z)/22:5(4Z,7Z,10Z,13Z,16Z)/0:0); DG(16:1(9Z)/22:5(7Z,10Z,13Z,16Z,19Z)/0:0); DG(16:1(9Z)/22:6(4Z,7Z,10Z,13Z,16Z,19Z)/0:0); DG(16:1(9Z)/24:0/0:0); DG(16:1(9Z)/24:1(15Z)/0:0); DG(18:0/14:0/0:0); DG(18:0/14:1(9Z)/0:0); DG(18:0/15:0/0:0); DG(18:0/16:0/0:0); DG(18:0/16:1(9Z)/0:0); DG(18:0/18:0/0:0); DG(18:0/18:1(11Z)/0:0); DG(18:0/18:1(9Z)/0:0); DG(18:0/18:2(9Z,12Z)/0:0); DG(18:0/18:3(6Z,9Z,12Z)/0:0); DG(18:0/18:3(9Z,12Z,15Z)/0:0); DG(18:0/18:4(6Z,9Z,12Z,15Z)/0:0); DG(18:0/20:0/0:0); DG(18:0/20:1(11Z)/0:0); DG(18:0/20:2(11Z,14Z)/0:0); DG(18:0/20:3(5Z,8Z,11Z)/0:0); DG(18:0/20:3(8Z,11Z,14Z)/0:0); DG(18:0/20:4(5Z,8Z,11Z,14Z)/0:0); DG(18:0/20:4(8Z,11Z,14Z,17Z)/0:0); DG(18:0/20:5(5Z,8Z,11Z,14Z,17Z)/0:0); DG(18:0/22:0/0:0); DG(18:0/22:1(13Z)/0:0); DG(18:0/22:2(13Z,16Z)/0:0); DG(18:0/22:4(7Z,10Z,13Z,16Z)/0:0); DG(18:0/22:5(4Z,7Z,10Z,13Z,16Z)/0:0); DG(18:0/22:5(7Z,10Z,13Z,16Z,19Z)/0:0); DG(18:0/22:6(4Z,7Z,10Z,13Z,16Z,19Z)/0:0); DG(18:0/24:0/0:0); DG(18:0/24:1(15Z)/0:0); DG(18:1(11Z)/14:0/0:0); DG(18:1(11Z)/14:1(9Z)/0:0); DG(18:1(11Z)/15:0/0:0); DG(18:1(11Z)/16:0/0:0); DG(18:1(11Z)/16:1(9Z)/0:0); DG(18:1(11Z)/18:0/0:0); DG(18:1(11Z)/18:1(11Z)/0:0); DG(18:1(11Z)/18:1(9Z)/0:0); DG(18:1(11Z)/18:2(9Z,12Z)/0:0); DG(18:1(11Z)/18:3(6Z,9Z,12Z)/0:0); DG(18:1(11Z)/18:3(9Z,12Z,15Z)/0:0); DG(18:1(11Z)/18:4(6Z,9Z,12Z,15Z)/0:0); DG(18:1(11Z)/20:0/0:0); DG(18:1(11Z)/20:1(11Z)/0:0); DG(18:1(11Z)/20:2(11Z,14Z)/0:0); DG(18:1(11Z)/20:3(5Z,8Z,11Z)/0:0); DG(18:1(11Z)/20:3(8Z,11Z,14Z)/0:0); DG(18:1(11Z)/20:4(5Z,8Z,11Z,14Z)/0:0); DG(18:1(11Z)/20:4(8Z,11Z,14Z,17Z)/0:0); DG(18:1(11Z)/20:5(5Z,8Z,11Z,14Z,17Z)/0:0); DG(18:1(11Z)/22:0/0:0); DG(18:1(11Z)/22:1(13Z)/0:0); DG(18:1(11Z)/22:2(13Z,16Z)/0:0); DG(18:1(11Z)/22:4(7Z,10Z,13Z,16Z)/0:0); DG(18:1(11Z)/22:5(4Z,7Z,10Z,13Z,16Z)/0:0); DG(18:1(11Z)/22:5(7Z,10Z,13Z,16Z,19Z)/0:0); DG(18:1(11Z)/22:6(4Z,7Z,10Z,13Z,16Z,19Z)/0:0); DG(18:1(11Z)/24:0/0:0); DG(18:1(11Z)/24:1(15Z)/0:0); DG(18:1(9Z)/14:0/0:0); DG(18:1(9Z)/14:1(9Z)/0:0); DG(18:1(9Z)/15:0/0:0); DG(18:1(9Z)/16:0/0:0); DG(18:1(9Z)/16:1(9Z)/0:0); DG(18:1(9Z)/18:0/0:0); DG(18:1(9Z)/18:1(11Z)/0:0); DG(18:1(9Z)/18:1(9Z)/0:0); DG(18:1(9Z)/18:2(9Z,12Z)/0:0); DG(18:1(9Z)/18:3(6Z,9Z,12Z)/0:0); DG(18:1(9Z)/18:3(9Z,12Z,15Z)/0:0); DG(18:1(9Z)/18:4(6Z,9Z,12Z,15Z)/0:0); DG(18:1(9Z)/20:0/0:0); DG(18:1(9Z)/20:1(11Z)/0:0); DG(18:1(9Z)/20:2(11Z,14Z)/0:0); DG(18:1(9Z)/20:3(5Z,8Z,11Z)/0:0); DG(18:1(9Z)/20:3(8Z,11Z,14Z)/0:0); DG(18:1(9Z)/20:4(5Z,8Z,11Z,14Z)/0:0); DG(18:1(9Z)/20:4(8Z,11Z,14Z,17Z)/0:0); DG(18:1(9Z)/20:5(5Z,8Z,11Z,14Z,17Z)/0:0); DG(18:1(9Z)/22:0/0:0); DG(18:1(9Z)/22:1(13Z)/0:0); DG(18:1(9Z)/22:2(13Z,16Z)/0:0); DG(18:1(9Z)/22:4(7Z,10Z,13Z,16Z)/0:0); DG(18:1(9Z)/22:5(4Z,7Z,10Z,13Z,16Z)/0:0); DG(18:1(9Z)/22:5(7Z,10Z,13Z,16Z,19Z)/0:0); DG(18:1(9Z)/22:6(4Z,7Z,10Z,13Z,16Z,19Z)/0:0); DG(18:1(9Z)/24:0/0:0); DG(18:1(9Z)/24:1(15Z)/0:0); DG(18:2(9Z,12Z)/14:0/0:0); DG(18:2(9Z,12Z)/14:1(9Z)/0:0); DG(18:2(9Z,12Z)/15:0/0:0); DG(18:2(9Z,12Z)/16:0/0:0); DG(18:2(9Z,12Z)/16:1(9Z)/0:0); DG(18:2(9Z,12Z)/18:0/0:0); DG(18:2(9Z,12Z)/18:1(11Z)/0:0); DG(18:2(9Z,12Z)/18:1(9Z)/0:0); DG(18:2(9Z,12Z)/18:2(9Z,12Z)/0:0); DG(18:2(9Z,12Z)/18:3(6Z,9Z,12Z)/0:0); DG(18:2(9Z,12Z)/18:3(9Z,12Z,15Z)/0:0); DG(18:2(9Z,12Z)/18:4(6Z,9Z,12Z,15Z)/0:0); DG(18:2(9Z,12Z)/20:0/0:0); DG(18:2(9Z,12Z)/20:1(11Z)/0:0); DG(18:2(9Z,12Z)/20:2(11Z,14Z)/0:0); DG(18:2(9Z,12Z)/20:3(5Z,8Z,11Z)/0:0); DG(18:2(9Z,12Z)/20:3(8Z,11Z,14Z)/0:0); DG(18:2(9Z,12Z)/20:4(5Z,8Z,11Z,14Z)/0:0); DG(18:2(9Z,12Z)/20:4(8Z,11Z,14Z,17Z)/0:0); DG(18:2(9Z,12Z)/20:5(5Z,8Z,11Z,14Z,17Z)/0:0); DG(18:2(9Z,12Z)/22:0/0:0); DG(18:2(9Z,12Z)/22:1(13Z)/0:0); DG(18:2(9Z,12Z)/22:2(13Z,16Z)/0:0); DG(18:2(9Z,12Z)/22:4(7Z,10Z,13Z,16Z)/0:0); DG(18:2(9Z,12Z)/22:5(4Z,7Z,10Z,13Z,16Z)/0:0); DG(18:2(9Z,12Z)/22:5(7Z,10Z,13Z,16Z,19Z)/0:0); DG(18:2(9Z,12Z)/22:6(4Z,7Z,10Z,13Z,16Z,19Z)/0:0); DG(18:2(9Z,12Z)/24:0/0:0); DG(18:2(9Z,12Z)/24:1(15Z)/0:0); DG(18:3(6Z,9Z,12Z)/14:0/0:0); DG(18:3(6Z,9Z,12Z)/14:1(9Z)/0:0); DG(18:3(6Z,9Z,12Z)/15:0/0:0); DG(18:3(6Z,9Z,12Z)/16:0/0:0); DG(18:3(6Z,9Z,12Z)/16:1(9Z)/0:0); DG(18:3(6Z,9Z,12Z)/18:0/0:0); DG(18:3(6Z,9Z,12Z)/18:1(11Z)/0:0); DG(18:3(6Z,9Z,12Z)/18:1(9Z)/0:0); DG(18:3(6Z,9Z,12Z)/18:2(9Z,12Z)/0:0); DG(18:3(6Z,9Z,12Z)/18:3(6Z,9Z,12Z)/0:0); DG(18:3(6Z,9Z,12Z)/18:3(9Z,12Z,15Z)/0:0); DG(18:3(6Z,9Z,12Z)/18:4(6Z,9Z,12Z,15Z)/0:0); DG(18:3(6Z,9Z,12Z)/20:0/0:0); DG(18:3(6Z,9Z,12Z)/20:1(11Z)/0:0); DG(18:3(6Z,9Z,12Z)/20:2(11Z,14Z)/0:0); DG(18:3(6Z,9Z,12Z)/20:3(5Z,8Z,11Z)/0:0); DG(18:3(6Z,9Z,12Z)/20:3(8Z,11Z,14Z)/0:0); DG(18:3(6Z,9Z,12Z)/20:4(5Z,8Z,11Z,14Z)/0:0); DG(18:3(6Z,9Z,12Z)/20:4(8Z,11Z,14Z,17Z)/0:0); DG(18:3(6Z,9Z,12Z)/20:5(5Z,8Z,11Z,14Z,17Z)/0:0); DG(18:3(6Z,9Z,12Z)/22:0/0:0); DG(18:3(6Z,9Z,12Z)/22:1(13Z)/0:0); DG(18:3(6Z,9Z,12Z)/22:2(13Z,16Z)/0:0); DG(18:3(6Z,9Z,12Z)/22:4(7Z,10Z,13Z,16Z)/0:0); DG(18:3(6Z,9Z,12Z)/22:5(4Z,7Z,10Z,13Z,16Z)/0:0); DG(18:3(6Z,9Z,12Z)/22:5(7Z,10Z,13Z,16Z,19Z)/0:0); DG(18:3(6Z,9Z,12Z)/22:6(4Z,7Z,10Z,13Z,16Z,19Z)/0:0); DG(18:3(6Z,9Z,12Z)/24:0/0:0); DG(18:3(6Z,9Z,12Z)/24:1(15Z)/0:0); DG(18:3(9Z,12Z,15Z)/14:0/0:0); DG(18:3(9Z,12Z,15Z)/14:1(9Z)/0:0); DG(18:3(9Z,12Z,15Z)/15:0/0:0); DG(18:3(9Z,12Z,15Z)/16:0/0:0); DG(18:3(9Z,12Z,15Z)/16:1(9Z)/0:0); DG(18:3(9Z,12Z,15Z)/18:0/0:0); DG(18:3(9Z,12Z,15Z)/18:1(11Z)/0:0); DG(18:3(9Z,12Z,15Z)/18:1(9Z)/0:0); DG(18:3(9Z,12Z,15Z)/18:2(9Z,12Z)/0:0); DG(18:3(9Z,12Z,15Z)/18:3(6Z,9Z,12Z)/0:0); DG(18:3(9Z,12Z,15Z)/18:3(9Z,12Z,15Z)/0:0); DG(18:3(9Z,12Z,15Z)/18:4(6Z,9Z,12Z,15Z)/0:0); DG(18:3(9Z,12Z,15Z)/20:0/0:0); DG(18:3(9Z,12Z,15Z)/20:1(11Z)/0:0); DG(18:3(9Z,12Z,15Z)/20:2(11Z,14Z)/0:0); DG(18:3(9Z,12Z,15Z)/20:3(5Z,8Z,11Z)/0:0); DG(18:3(9Z,12Z,15Z)/20:3(8Z,11Z,14Z)/0:0); DG(18:3(9Z,12Z,15Z)/20:4(5Z,8Z,11Z,14Z)/0:0); DG(18:3(9Z,12Z,15Z)/20:4(8Z,11Z,14Z,17Z)/0:0); DG(18:3(9Z,12Z,15Z)/20:5(5Z,8Z,11Z,14Z,17Z)/0:0); DG(18:3(9Z,12Z,15Z)/22:0/0:0); DG(18:3(9Z,12Z,15Z)/22:1(13Z)/0:0); DG(18:3(9Z,12Z,15Z)/22:2(13Z,16Z)/0:0); DG(18:3(9Z,12Z,15Z)/22:4(7Z,10Z,13Z,16Z)/0:0); DG(18:3(9Z,12Z,15Z)/22:5(4Z,7Z,10Z,13Z,16Z)/0:0); DG(18:3(9Z,12Z,15Z)/22:5(7Z,10Z,13Z,16Z,19Z)/0:0); DG(18:3(9Z,12Z,15Z)/22:6(4Z,7Z,10Z,13Z,16Z,19Z)/0:0); DG(18:3(9Z,12Z,15Z)/24:0/0:0); DG(18:3(9Z,12Z,15Z)/24:1(15Z)/0:0); DG(18:4(6Z,9Z,12Z,15Z)/14:0/0:0); DG(18:4(6Z,9Z,12Z,15Z)/14:1(9Z)/0:0); DG(18:4(6Z,9Z,12Z,15Z)/15:0/0:0); DG(18:4(6Z,9Z,12Z,15Z)/16:0/0:0); DG(18:4(6Z,9Z,12Z,15Z)/16:1(9Z)/0:0); DG(18:4(6Z,9Z,12Z,15Z)/18:0/0:0); DG(18:4(6Z,9Z,12Z,15Z)/18:1(11Z)/0:0); DG(18:4(6Z,9Z,12Z,15Z)/18:1(9Z)/0:0); DG(18:4(6Z,9Z,12Z,15Z)/18:2(9Z,12Z)/0:0); DG(18:4(6Z,9Z,12Z,15Z)/18:3(6Z,9Z,12Z)/0:0); DG(18:4(6Z,9Z,12Z,15Z)/18:3(9Z,12Z,15Z)/0:0); DG(18:4(6Z,9Z,12Z,15Z)/18:4(6Z,9Z,12Z,15Z)/0:0); DG(18:4(6Z,9Z,12Z,15Z)/20:0/0:0); DG(18:4(6Z,9Z,12Z,15Z)/20:1(11Z)/0:0); DG(18:4(6Z,9Z,12Z,15Z)/20:2(11Z,14Z)/0:0); DG(18:4(6Z,9Z,12Z,15Z)/20:3(5Z,8Z,11Z)/0:0); DG(18:4(6Z,9Z,12Z,15Z)/20:3(8Z,11Z,14Z)/0:0); DG(18:4(6Z,9Z,12Z,15Z)/20:4(5Z,8Z,11Z,14Z)/0:0); DG(18:4(6Z,9Z,12Z,15Z)/20:4(8Z,11Z,14Z,17Z)/0:0); DG(18:4(6Z,9Z,12Z,15Z)/20:5(5Z,8Z,11Z,14Z,17Z)/0:0); DG(18:4(6Z,9Z,12Z,15Z)/22:0/0:0); DG(18:4(6Z,9Z,12Z,15Z)/22:1(13Z)/0:0); DG(18:4(6Z,9Z,12Z,15Z)/22:2(13Z,16Z)/0:0); DG(18:4(6Z,9Z,12Z,15Z)/22:4(7Z,10Z,13Z,16Z)/0:0); DG(18:4(6Z,9Z,12Z,15Z)/22:5(4Z,7Z,10Z,13Z,16Z)/0:0); DG(18:4(6Z,9Z,12Z,15Z)/22:5(7Z,10Z,13Z,16Z,19Z)/0:0); DG(18:4(6Z,9Z,12Z,15Z)/22:6(4Z,7Z,10Z,13Z,16Z,19Z)/0:0); DG(18:4(6Z,9Z,12Z,15Z)/24:0/0:0); DG(18:4(6Z,9Z,12Z,15Z)/24:1(15Z)/0:0); DG(20:0/14:0/0:0); DG(20:0/14:1(9Z)/0:0); DG(20:0/15:0/0:0); DG(20:0/16:0/0:0); DG(20:0/16:1(9Z)/0:0); DG(20:0/18:0/0:0); DG(20:0/18:1(11Z)/0:0); DG(20:0/18:1(9Z)/0:0); DG(20:0/18:2(9Z,12Z)/0:0); DG(20:0/18:3(6Z,9Z,12Z)/0:0); DG(20:0/18:3(9Z,12Z,15Z)/0:0); DG(20:0/18:4(6Z,9Z,12Z,15Z)/0:0); DG(20:0/20:0/0:0); DG(20:0/20:1(11Z)/0:0); DG(20:0/20:2(11Z,14Z)/0:0); DG(20:0/20:3(5Z,8Z,11Z)/0:0); DG(20:0/20:3(8Z,11Z,14Z)/0:0); DG(20:0/20:4(5Z,8Z,11Z,14Z)/0:0); DG(20:0/20:4(8Z,11Z,14Z,17Z)/0:0); DG(20:0/20:5(5Z,8Z,11Z,14Z,17Z)/0:0); DG(20:0/22:0/0:0); DG(20:0/22:1(13Z)/0:0); DG(20:0/22:2(13Z,16Z)/0:0); DG(20:0/22:4(7Z,10Z,13Z,16Z)/0:0); DG(20:0/22:5(4Z,7Z,10Z,13Z,16Z)/0:0); DG(20:0/22:5(7Z,10Z,13Z,16Z,19Z)/0:0); DG(20:0/22:6(4Z,7Z,10Z,13Z,16Z,19Z)/0:0); DG(20:0/24:0/0:0); DG(20:0/24:1(15Z)/0:0); DG(20:1(11Z)/14:0/0:0); DG(20:1(11Z)/14:1(9Z)/0:0); DG(20:1(11Z)/15:0/0:0); DG(20:1(11Z)/16:0/0:0); DG(20:1(11Z)/16:1(9Z)/0:0); DG(20:1(11Z)/18:0/0:0); DG(20:1(11Z)/18:1(11Z)/0:0); DG(20:1(11Z)/18:1(9Z)/0:0); DG(20:1(11Z)/18:2(9Z,12Z)/0:0); DG(20:1(11Z)/18:3(6Z,9Z,12Z)/0:0); DG(20:1(11Z)/18:3(9Z,12Z,15Z)/0:0); DG(20:1(11Z)/18:4(6Z,9Z,12Z,15Z)/0:0); DG(20:1(11Z)/20:0/0:0); DG(20:1(11Z)/20:1(11Z)/0:0); DG(20:1(11Z)/20:2(11Z,14Z)/0:0); DG(20:1(11Z)/20:3(5Z,8Z,11Z)/0:0); DG(20:1(11Z)/20:3(8Z,11Z,14Z)/0:0); DG(20:1(11Z)/20:4(5Z,8Z,11Z,14Z)/0:0); DG(20:1(11Z)/20:4(8Z,11Z,14Z,17Z)/0:0); DG(20:1(11Z)/20:5(5Z,8Z,11Z,14Z,17Z)/0:0); DG(20:1(11Z)/22:0/0:0); DG(20:1(11Z)/22:1(13Z)/0:0); DG(20:1(11Z)/22:2(13Z,16Z)/0:0); DG(20:1(11Z)/22:4(7Z,10Z,13Z,16Z)/0:0); DG(20:1(11Z)/22:5(4Z,7Z,10Z,13Z,16Z)/0:0); DG(20:1(11Z)/22:5(7Z,10Z,13Z,16Z,19Z)/0:0); DG(20:1(11Z)/22:6(4Z,7Z,10Z,13Z,16Z,19Z)/0:0); DG(20:1(11Z)/24:0/0:0); DG(20:1(11Z)/24:1(15Z)/0:0); DG(20:2(11Z,14Z)/14:0/0:0); DG(20:2(11Z,14Z)/14:1(9Z)/0:0); DG(20:2(11Z,14Z)/15:0/0:0); DG(20:2(11Z,14Z)/16:0/0:0); DG(20:2(11Z,14Z)/16:1(9Z)/0:0); DG(20:2(11Z,14Z)/18:0/0:0); DG(20:2(11Z,14Z)/18:1(11Z)/0:0); DG(20:2(11Z,14Z)/18:1(9Z)/0:0); DG(20:2(11Z,14Z)/18:2(9Z,12Z)/0:0); DG(20:2(11Z,14Z)/18:3(6Z,9Z,12Z)/0:0); DG(20:2(11Z,14Z)/18:3(9Z,12Z,15Z)/0:0); DG(20:2(11Z,14Z)/18:4(6Z,9Z,12Z,15Z)/0:0); DG(20:2(11Z,14Z)/20:0/0:0); DG(20:2(11Z,14Z)/20:1(11Z)/0:0); DG(20:2(11Z,14Z)/20:2(11Z,14Z)/0:0); DG(20:2(11Z,14Z)/20:3(5Z,8Z,11Z)/0:0); DG(20:2(11Z,14Z)/20:3(8Z,11Z,14Z)/0:0); DG(20:2(11Z,14Z)/20:4(5Z,8Z,11Z,14Z)/0:0); DG(20:2(11Z,14Z)/20:4(8Z,11Z,14Z,17Z)/0:0); DG(20:2(11Z,14Z)/20:5(5Z,8Z,11Z,14Z,17Z)/0:0); DG(20:2(11Z,14Z)/22:0/0:0); DG(20:2(11Z,14Z)/22:1(13Z)/0:0); DG(20:2(11Z,14Z)/22:2(13Z,16Z)/0:0); DG(20:2(11Z,14Z)/22:4(7Z,10Z,13Z,16Z)/0:0); DG(20:2(11Z,14Z)/22:5(4Z,7Z,10Z,13Z,16Z)/0:0); DG(20:2(11Z,14Z)/22:5(7Z,10Z,13Z,16Z,19Z)/0:0); DG(20:2(11Z,14Z)/22:6(4Z,7Z,10Z,13Z,16Z,19Z)/0:0); DG(20:2(11Z,14Z)/24:0/0:0); DG(20:2(11Z,14Z)/24:1(15Z)/0:0); DG(20:3(5Z,8Z,11Z)/14:0/0:0); DG(20:3(5Z,8Z,11Z)/14:1(9Z)/0:0); DG(20:3(5Z,8Z,11Z)/15:0/0:0); DG(20:3(5Z,8Z,11Z)/16:0/0:0); DG(20:3(5Z,8Z,11Z)/16:1(9Z)/0:0); DG(20:3(5Z,8Z,11Z)/18:0/0:0); DG(20:3(5Z,8Z,11Z)/18:1(11Z)/0:0); DG(20:3(5Z,8Z,11Z)/18:1(9Z)/0:0); DG(20:3(5Z,8Z,11Z)/18:2(9Z,12Z)/0:0); DG(20:3(5Z,8Z,11Z)/18:3(6Z,9Z,12Z)/0:0); DG(20:3(5Z,8Z,11Z)/18:3(9Z,12Z,15Z)/0:0); DG(20:3(5Z,8Z,11Z)/18:4(6Z,9Z,12Z,15Z)/0:0); DG(20:3(5Z,8Z,11Z)/20:0/0:0); DG(20:3(5Z,8Z,11Z)/20:1(11Z)/0:0); DG(20:3(5Z,8Z,11Z)/20:2(11Z,14Z)/0:0); DG(20:3(5Z,8Z,11Z)/20:3(5Z,8Z,11Z)/0:0); DG(20:3(5Z,8Z,11Z)/20:3(8Z,11Z,14Z)/0:0); DG(20:3(5Z,8Z,11Z)/20:4(5Z,8Z,11Z,14Z)/0:0); DG(20:3(5Z,8Z,11Z)/20:4(8Z,11Z,14Z,17Z)/0:0); DG(20:3(5Z,8Z,11Z)/20:5(5Z,8Z,11Z,14Z,17Z)/0:0); DG(20:3(5Z,8Z,11Z)/22:0/0:0); DG(20:3(5Z,8Z,11Z)/22:1(13Z)/0:0); DG(20:3(5Z,8Z,11Z)/22:2(13Z,16Z)/0:0); DG(20:3(5Z,8Z,11Z)/22:4(7Z,10Z,13Z,16Z)/0:0); DG(20:3(5Z,8Z,11Z)/22:5(4Z,7Z,10Z,13Z,16Z)/0:0); DG(20:3(5Z,8Z,11Z)/22:5(7Z,10Z,13Z,16Z,19Z)/0:0); DG(20:3(5Z,8Z,11Z)/22:6(4Z,7Z,10Z,13Z,16Z,19Z)/0:0); DG(20:3(5Z,8Z,11Z)/24:0/0:0); DG(20:3(5Z,8Z,11Z)/24:1(15Z)/0:0); DG(20:3(8Z,11Z,14Z)/14:0/0:0); DG(20:3(8Z,11Z,14Z)/14:1(9Z)/0:0); DG(20:3(8Z,11Z,14Z)/15:0/0:0); DG(20:3(8Z,11Z,14Z)/16:0/0:0); DG(20:3(8Z,11Z,14Z)/16:1(9Z)/0:0); DG(20:3(8Z,11Z,14Z)/18:0/0:0); DG(20:3(8Z,11Z,14Z)/18:1(11Z)/0:0); DG(20:3(8Z,11Z,14Z)/18:1(9Z)/0:0); DG(20:3(8Z,11Z,14Z)/18:2(9Z,12Z)/0:0); DG(20:3(8Z,11Z,14Z)/18:3(6Z,9Z,12Z)/0:0); DG(20:3(8Z,11Z,14Z)/18:3(9Z,12Z,15Z)/0:0); DG(20:3(8Z,11Z,14Z)/18:4(6Z,9Z,12Z,15Z)/0:0); DG(20:3(8Z,11Z,14Z)/20:0/0:0); DG(20:3(8Z,11Z,14Z)/20:1(11Z)/0:0); DG(20:3(8Z,11Z,14Z)/20:2(11Z,14Z)/0:0); DG(20:3(8Z,11Z,14Z)/20:3(5Z,8Z,11Z)/0:0); DG(20:3(8Z,11Z,14Z)/20:3(8Z,11Z,14Z)/0:0); DG(20:3(8Z,11Z,14Z)/20:4(5Z,8Z,11Z,14Z)/0:0); DG(20:3(8Z,11Z,14Z)/20:4(8Z,11Z,14Z,17Z)/0:0); DG(20:3(8Z,11Z,14Z)/20:5(5Z,8Z,11Z,14Z,17Z)/0:0); DG(20:3(8Z,11Z,14Z)/22:0/0:0); DG(20:3(8Z,11Z,14Z)/22:1(13Z)/0:0); DG(20:3(8Z,11Z,14Z)/22:2(13Z,16Z)/0:0); DG(20:3(8Z,11Z,14Z)/22:4(7Z,10Z,13Z,16Z)/0:0); DG(20:3(8Z,11Z,14Z)/22:5(4Z,7Z,10Z,13Z,16Z)/0:0); DG(20:3(8Z,11Z,14Z)/22:5(7Z,10Z,13Z,16Z,19Z)/0:0); DG(20:3(8Z,11Z,14Z)/22:6(4Z,7Z,10Z,13Z,16Z,19Z)/0:0); DG(20:3(8Z,11Z,14Z)/24:0/0:0); DG(20:3(8Z,11Z,14Z)/24:1(15Z)/0:0); DG(20:4(5Z,8Z,11Z,14Z)/14:0/0:0); DG(20:4(5Z,8Z,11Z,14Z)/14:1(9Z)/0:0); DG(20:4(5Z,8Z,11Z,14Z)/15:0/0:0); DG(20:4(5Z,8Z,11Z,14Z)/16:0/0:0); DG(20:4(5Z,8Z,11Z,14Z)/16:1(9Z)/0:0); DG(20:4(5Z,8Z,11Z,14Z)/18:0/0:0); DG(20:4(5Z,8Z,11Z,14Z)/18:1(11Z)/0:0); DG(20:4(5Z,8Z,11Z,14Z)/18:1(9Z)/0:0); DG(20:4(5Z,8Z,11Z,14Z)/18:2(9Z,12Z)/0:0); DG(20:4(5Z,8Z,11Z,14Z)/18:3(6Z,9Z,12Z)/0:0); DG(20:4(5Z,8Z,11Z,14Z)/18:3(9Z,12Z,15Z)/0:0); DG(20:4(5Z,8Z,11Z,14Z)/18:4(6Z,9Z,12Z,15Z)/0:0); DG(20:4(5Z,8Z,11Z,14Z)/20:0/0:0); DG(20:4(5Z,8Z,11Z,14Z)/20:1(11Z)/0:0); DG(20:4(5Z,8Z,11Z,14Z)/20:2(11Z,14Z)/0:0); DG(20:4(5Z,8Z,11Z,14Z)/20:3(5Z,8Z,11Z)/0:0); DG(20:4(5Z,8Z,11Z,14Z)/20:3(8Z,11Z,14Z)/0:0); DG(20:4(5Z,8Z,11Z,14Z)/20:4(5Z,8Z,11Z,14Z)/0:0); DG(20:4(5Z,8Z,11Z,14Z)/20:4(8Z,11Z,14Z,17Z)/0:0); DG(20:4(5Z,8Z,11Z,14Z)/20:5(5Z,8Z,11Z,14Z,17Z)/0:0); DG(20:4(5Z,8Z,11Z,14Z)/22:0/0:0); DG(20:4(5Z,8Z,11Z,14Z)/22:1(13Z)/0:0); DG(20:4(5Z,8Z,11Z,14Z)/22:2(13Z,16Z)/0:0); DG(20:4(5Z,8Z,11Z,14Z)/22:4(7Z,10Z,13Z,16Z)/0:0); DG(20:4(5Z,8Z,11Z,14Z)/22:5(4Z,7Z,10Z,13Z,16Z)/0:0); DG(20:4(5Z,8Z,11Z,14Z)/22:5(7Z,10Z,13Z,16Z,19Z)/0:0); DG(20:4(5Z,8Z,11Z,14Z)/22:6(4Z,7Z,10Z,13Z,16Z,19Z)/0:0)